One subsystem of SRR22360839_bin.3 (ParkinsonLab/Chicken_microbiome), a genome-scale metabolic model of an organism or community that the file does not name: 3 reactions and 1 gene.

- UDP-glucose <=> UDP-galactose in the cytosol. UDPglucose 4-epimerase (EC 5.1.3.2), encoded by k141_109764_1171_191.
- UDP-N-acetylglucosamine <=> UDP-N-acetyl-D-galactosamine in the cytosol. UDP-N-acetyl-D-glucosamine 4-epimerase (EC 5.1.3.2), encoded by k141_109764_1171_191.
- dTDPglucose <=> dTDP-galactose in the cytosol. dTDPglucose 4-epimerase (EC 5.1.3.2), encoded by k141_109764_1171_191.

Subsystem: UDP-alpha-D-galactose biosynthesis